S94_minglc_871_04-11-2021 (andreas-wagner-uzh/community-assembly-2022): Tropane, piperidine and pyridine alkaloid biosynthesis
Organism: an organism or community that the file does not name
3 reactions.
The model file names no subsystems; reactions are grouped by the subsystem or pathway that their identifiers have in BiGG, VMH, KEGG or MetaCyc, so a group may be only a fragment of its pathway.

- H2O + cinnm -> Tropate in the cytosol. rxn04575, no gene assigned.
- Benzoyl-CoA + Methyl ecgonine <-> CoA + Cocaine in the cytosol. R08430, no gene assigned.
- H2O + Cocaine -> Benzoate + Methyl ecgonine in the cytosol. carboxylesterase, no gene assigned.